Desulfovibrio desulfuricans G20 (ModelSEED/ProjectNotebooks): Phenylalanine, tyrosine and tryptophan biosynthesis
Organism: Desulfovibrio desulfuricans
17 reactions and 17 genes.
The model file names no subsystems; reactions are grouped by the subsystem or pathway that their identifiers have in BiGG, VMH, KEGG or MetaCyc, so a group may be only a fragment of its pathway.

1. L-Aspartate:2-oxoglutarate aminotransferase (rxn01270), EC 2.6.1.57, 2.6.1.78
   Pretyrosine + Oxaloacetate <=> L-Aspartate + Prephenate  (cytosol)
   Genes: peg_660

2. Prephenate hydro-lyase (decarboxylating) (rxn01000), EC 4.2.1.51, 4.2.1.91
   H+ + Prephenate => Phenylpyruvate + H2O + CO2  (cytosol)
   Genes: peg_3695

3. Shikimate:NADP+ 5-oxidoreductase (rxn01740), EC 1.1.1.25, 1.1.1.282
   NADP + Shikimate <=> NADPH + H+ + 3-Dehydroshikimate  (cytosol)
   Genes: peg_2396

4. ATP:shikimate 3-phosphotransferase (rxn01739), EC 2.7.1.71
   ATP + Shikimate <=> 3-phosphoshikimate + ADP  (cytosol)
   Genes: peg_3135 or peg_2633

5. Phosphoenolpyruvate:3-phosphoshikimate (rxn02476), EC 2.5.1.19
   Phosphoenolpyruvate + 3-phosphoshikimate <=> 5-O--1-Carboxyvinyl-3-phosphoshikimate + Phosphate + H+  (cytosol)
   Genes: peg_3694 or peg_935

6. 5-O-(1-Carboxyvinyl)-3-phosphoshikimate phosphate-lyase (rxn01255), EC 4.2.3.5
   5-O--1-Carboxyvinyl-3-phosphoshikimate => Phosphate + H+ + Chorismate  (cytosol)
   Genes: peg_3133

7. Chorismate pyruvate-lyase (amino-accepting) (rxn00726), EC 4.1.3.27
   NH3 + Chorismate => H2O + Anthranilate + Pyruvate + H+  (cytosol)
   Genes: peg_3692 and peg_3691

8. N-(5-Phospho-D-ribosyl)anthranilate:pyrophosphate (rxn00791), EC 2.4.2.18
   Anthranilate + PRPP => N-5-phosphoribosyl-anthranilate + PPi  (cytosol)
   Genes: peg_3690

9. N-(5-Phospho-beta-D-ribosyl)anthranilate ketol-isomerase (rxn02508), EC 5.3.1.24
   N-5-phosphoribosyl-anthranilate <=> 1-(2-carboxyphenylamino)-1-deoxyribulose 5-phosphate  (cytosol)
   Genes: peg_3627

10. 1-(2-Carboxyphenylamino)-1-deoxy-D-ribulose-5-phosphate (rxn02507), EC 4.1.1.48
   1-(2-carboxyphenylamino)-1-deoxyribulose 5-phosphate + H+ => Indoleglycerol phosphate + H2O + CO2  (cytosol)
   Genes: peg_3689

11. (1S,2R)-1-C-(indol-3-yl)glycerol 3-phosphate (rxn01682), EC 4.1.2.8, 4.2.1.20
   Indoleglycerol phosphate <=> indol + Glyceraldehyde3-phosphate  (cytosol)
   Genes: peg_3625 and peg_3626

12. L-Serine hydro-lyase (adding indoleglycerol-phosphate) (rxn00474), EC 4.2.1.122, 4.2.1.20
   L-Serine + indol <=> L-Tryptophan + H2O  (cytosol)
   Genes: peg_3625 and peg_3626

13. Chorismate pyruvate-lyase (amino-accepting) (rxn00727), EC 4.1.3.27
   L-Glutamine + Chorismate => Anthranilate + Pyruvate + H+ + L-Glutamate  (cytosol)
   Genes: peg_3692 and peg_3691

14. Chorismate pyruvatemutase (rxn01256), EC 5.4.99.5
   Chorismate => Prephenate  (cytosol)
   Genes: peg_3695

15. Phosphoenolpyruvate:D-erythrose-4-phosphate (rxn01332), EC 2.5.1.54, 4.1.2.15
   Phosphoenolpyruvate + D-Erythrose4-phosphate + H2O => Phosphate + H+ + DAHP  (cytosol)
   Genes: peg_3695

16. 2-Dehydro-3-deoxy-D-arabino-heptonate 7-phosphate phosphate-lyase (rxn02212), EC 4.2.3.4
   DAHP => Phosphate + 5-Dehydroquinate + H+  (cytosol)
   Genes: peg_3696

17. 3-Dehydroquinate hydro-lyase (rxn02213), EC 4.2.1.10
   5-Dehydroquinate => H2O + 3-Dehydroshikimate  (cytosol)
   Genes: peg_1285

Genes: peg_3692, peg_3691, peg_3690, peg_3689, peg_3627, peg_3695, peg_3133, peg_3625, peg_3626, peg_660, peg_2396, peg_3135, peg_2633, peg_1285, peg_3696, peg_3694, peg_935